Nucleotide Salvage Pathway in Escherichia coli str. K-12 substr. MG1655
Subsystem of EX_glc__D_e10.0-EX_glu__L_e8.33Context_Model (extrevaro/e-merlin), a genome-scale metabolic model of Escherichia coli str. K-12 substr. MG1655. It holds 87 reactions and 52 genes.
The model file names no subsystems; reactions are grouped by the subsystem or pathway that their identifiers have in BiGG, VMH, KEGG or MetaCyc, so a group may be only a fragment of its pathway.

1. 2',3'-cyclic-nucleotide phosphodiesterase (UMP) (periplasm) (23PDE2pp), EC 3.1.4.16
   2',3'-Cyclic UMP + H2O → 3 UMP C9H11N2O9P + H+  (periplasm)
   Genes: cpdB

2. 3'-nucleotidase (UMP) (periplasm) (3NTD2pp), EC 3.1.3.6
   3 UMP C9H11N2O9P + H2O → Phosphate + Uridine  (periplasm)
   Genes: cpdB

3. 2',3'-cyclic-nucleotide phosphodiesterase (CMP) (periplasm) (23PDE4pp), EC 3.1.4.16
   2',3'-Cyclic CMP + H2O → 3 CMP C9H12N3O8P + H+  (periplasm)
   Genes: cpdB

4. 3'-nucleotidase (CMP) (periplasm) (3NTD4pp), EC 3.1.3.6
   3 CMP C9H12N3O8P + H2O → Cytidine + Phosphate  (periplasm)
   Genes: cpdB

5. 2',3'-cyclic-nucleotide phosphodiesterase (AMP) (periplasm) (23PDE7pp), EC 3.1.4.16
   2',3'-Cyclic AMP + H2O → 3 AMP C10H12N5O7P + H+  (periplasm)
   Genes: cpdB

6. 3'-nucleotidase (AMP) (periplasm) (3NTD7pp), EC 3.1.3.6
   3 AMP C10H12N5O7P + H2O → Adenosine + Phosphate  (periplasm)
   Genes: cpdB

7. 2',3'-cyclic-nucleotide phosphodiesterase (GMP) (periplasm) (23PDE9pp), EC 3.1.4.16
   2',3'-Cyclic GMP + H2O → Guanosine 3 phosphate C10H12N5O8P + H+  (periplasm)
   Genes: cpdB

8. 3'-nucleotidase (GMP) (periplasm) (3NTD9pp), EC 3.1.3.6
   Guanosine 3 phosphate C10H12N5O8P + H2O → Guanosine + Phosphate  (periplasm)
   Genes: cpdB

9. Adenosine deaminase (ADA), EC 3.5.4.4
   Adenosine + H2O + H+ → Inosine + Ammonium  (cytosol)
   Genes: add

10. Inosine hydrolase (INSH), EC 3.2.2.1, 3.2.2.2, 3.2.2.8
   H2O + Inosine → Hypoxanthine + D-Ribose  (cytosol)
   Genes: rihC

11. Hypoxanthine phosphoribosyltransferase (Hypoxanthine) (HXPRT), EC 2.4.2.8
   Hypoxanthine + 5-Phospho-alpha-D-ribose 1-diphosphate → IMP C10H11N4O8P + Diphosphate  (cytosol)
   Genes: hpt or gpt

12. Purine-nucleoside phosphorylase (Inosine) (PUNP5), EC 2.4.2.1, 2.4.2.15
   Inosine + Phosphate ⇌ Hypoxanthine + Alpha-D-Ribose 1-phosphate  (cytosol)
   Genes: xapA or deoD

13. Purine-nucleoside phosphorylase (Deoxyinosine) (PUNP6), EC 2.4.2.1, 2.4.2.4
   Deoxyinosine + Phosphate ⇌ 2-Deoxy-D-ribose 1-phosphate + Hypoxanthine  (cytosol)
   Genes: xapA or deoD

14. Deoxyuridine phosphorylase (DURIPP), EC 2.4.2.1, 2.4.2.2, 2.4.2.3
   Deoxyuridine + Phosphate ⇌ 2-Deoxy-D-ribose 1-phosphate + Uracil  (cytosol)
   Genes: deoA or deoD

15. Purine-nucleoside phosphorylase (Deoxyadenosine) (PUNP2), EC 2.4.2.1
   Deoxyadenosine + Phosphate ⇌ 2-Deoxy-D-ribose 1-phosphate + Adenine  (cytosol)
   Genes: deoD

16. Purine-nucleoside phosphorylase (Deoxyguanosine) (PUNP4), EC 2.4.2.1, 2.4.2.4
   Deoxyguanosine + Phosphate ⇌ 2-Deoxy-D-ribose 1-phosphate + Guanine  (cytosol)
   Genes: xapA or deoD

17. Guanine phosphoribosyltransferase (GUAPRT), EC 2.4.2.22, 2.4.2.7, 2.4.2.8
   Guanine + 5-Phospho-alpha-D-ribose 1-diphosphate → GMP C10H12N5O8P + Diphosphate  (cytosol)
   Genes: hpt or gpt

18. Guanylate kinase (GMP:ATP) (GK1), EC 2.7.4.8
   ATP C10H12N5O13P3 + GMP C10H12N5O8P ⇌ ADP C10H12N5O10P2 + GDP C10H12N5O11P2  (cytosol)
   Genes: gmk

19. Purine-nucleoside phosphorylase (Guanosine) (PUNP3), EC 2.4.2.1, 2.4.2.15
   Guanosine + Phosphate ⇌ Guanine + Alpha-D-Ribose 1-phosphate  (cytosol)
   Genes: xapA or deoD

20. Pyrimidine-nucleoside phosphorylase (uracil) (PYNP2r), EC 2.4.2.2, 2.4.2.3
   Phosphate + Uridine ⇌ Alpha-D-Ribose 1-phosphate + Uracil  (cytosol)
   Genes: udp

21. Purine-nucleoside phosphorylase (Adenosine) (PUNP1), EC 2.4.2.1
   Adenosine + Phosphate ⇌ Adenine + Alpha-D-Ribose 1-phosphate  (cytosol)
   Genes: deoD

22. Adenine deaminase (ADD), EC 3.5.4.2
   Adenine + H2O + H+ → Hypoxanthine + Ammonium  (cytosol)
   Genes: adeD

23. Adenine phosphoribosyltransferase (ADPT), EC 2.4.2.7, 2.4.2.8
   Adenine + 5-Phospho-alpha-D-ribose 1-diphosphate → AMP C10H12N5O7P + Diphosphate  (cytosol)
   Genes: apt

24. Dihydrouracil dehydrogenase (NAD) (DURADx), EC 1.3.1.1
   5,6-dihydrouracil + NAD+ ⇌ H+ + NADH + Uracil  (cytosol)
   Genes: preT and preA

25. Pyrimidine oxygenase (PYROX)
   H+ + NADH + O2 + Uracil → NAD+ + Ureidoacrylate peracid  (cytosol)
   Genes: rutF and rutA

26. Uracil phosphoribosyltransferase (UPPRT), EC 2.4.2.9
   5-Phospho-alpha-D-ribose 1-diphosphate + Uracil → Diphosphate + UMP C9H11N2O9P  (cytosol)
   Genes: upp

27. 5'-nucleotidase (UMP) (NTD2), EC 3.1.3.5
   H2O + UMP C9H11N2O9P → Phosphate + Uridine  (cytosol)
   Genes: umpG or yjjG

28. Uridine kinase (GTP:Uridine) (URIK2), EC 2.7.1.48
   GTP C10H12N5O14P3 + Uridine → GDP C10H12N5O11P2 + H+ + UMP C9H11N2O9P  (cytosol)
   Genes: udk

29. UMP kinase (UMPK), EC 2.7.4.14, 2.7.4.22, 2.7.4.4
   ATP C10H12N5O13P3 + UMP C9H11N2O9P ⇌ ADP C10H12N5O10P2 + UDP C9H11N2O12P2  (cytosol)
   Genes: pyrH or cmk

30. Nucleoside-diphosphate kinase (ATP:UDP) (NDPK2), EC 2.7.4.6
   ATP C10H12N5O13P3 + UDP C9H11N2O12P2 ⇌ ADP C10H12N5O10P2 + UTP C9H11N2O15P3  (cytosol)
   Genes: adk or ndk

31. Ribonucleoside-triphosphate reductase (UTP) (flavodoxin) (RNTR4c2)
   2 Flavodoxin reduced + 2 H+ + UTP C9H11N2O15P3 → DUTP C9H11N2O14P3 + 2 Flavodoxin semi oxidized + H2O  (cytosol)
   Genes: (fldA and nrdD) or (fldB and nrdD) or (fldA and fpr and nrdG and nrdD) or (fldB and fpr and nrdG and nrdD)

32. DUTP diphosphatase (DUTPDP), EC 3.6.1.-, 3.6.1.23, 3.6.1.9
   DUTP C9H11N2O14P3 + H2O → DUMP C9H11N2O8P + H+ + Diphosphate  (cytosol)
   Genes: nudI or dut

33. 5'-nucleotidase (dUMP) (NTD1), EC 3.1.3.5, 3.1.3.89
   DUMP C9H11N2O8P + H2O → Deoxyuridine + Phosphate  (cytosol)
   Genes: yfbR or umpG or yjjG

34. Thymidylate synthase (TMDS), EC 2.1.1.45
   DUMP C9H11N2O8P + 5,10-Methylenetetrahydrofolate → 7,8-Dihydrofolate + DTMP C10H13N2O8P  (cytosol)
   Genes: thyA

35. DTMP kinase (DTMPK), EC 2.7.4.12, 2.7.4.13, 2.7.4.9
   ATP C10H12N5O13P3 + DTMP C10H13N2O8P ⇌ ADP C10H12N5O10P2 + DTDP C10H13N2O11P2  (cytosol)
   Genes: tmk

36. Nucleoside-diphosphate kinase (ATP:dTDP) (NDPK4), EC 2.7.4.6
   ATP C10H12N5O13P3 + DTDP C10H13N2O11P2 ⇌ ADP C10H12N5O10P2 + DTTP C10H13N2O14P3  (cytosol)
   Genes: adk or ndk

37. Nucleoside triphosphate pyrophosphorylase (dttp) (NTPP7), EC 3.6.1.19, 3.6.1.9
   DTTP C10H13N2O14P3 + H2O → DTMP C10H13N2O8P + H+ + Diphosphate  (cytosol)
   Genes: nudI or mazG

38. 5'-nucleotidase (dTMP) (NTD5), EC 3.1.3.35, 3.1.3.5, 3.1.3.89
   DTMP C10H13N2O8P + H2O → Phosphate + Thymidine C10H14N2O5  (cytosol)
   Genes: yfbR or umpG or yjjG

39. Nucleoside-diphosphate kinase (ATP:dUDP) (NDPK6), EC 2.7.4.6
   ATP C10H12N5O13P3 + DUDP C9H11N2O11P2 ⇌ ADP C10H12N5O10P2 + DUTP C9H11N2O14P3  (cytosol)
   Genes: adk or ndk

40. Adenylate kinase (ADK1), EC 2.7.4.3
   AMP C10H12N5O7P + ATP C10H12N5O13P3 ⇌ 2 ADP C10H12N5O10P2  (cytosol)
   Genes: adk

41. Adentylate kinase (GTP) (ADK3), EC 2.7.4.10, 2.7.4.4
   AMP C10H12N5O7P + GTP C10H12N5O14P3 ⇌ ADP C10H12N5O10P2 + GDP C10H12N5O11P2  (cytosol)
   Genes: adk

42. Adentylate kinase (ITP) (ADK4)
   AMP C10H12N5O7P + ITP C10H11N4O14P3 ⇌ ADP C10H12N5O10P2 + IDP C10H11N4O11P2  (cytosol)
   Genes: adk

43. Adenylate cyclase (ADNCYC), EC 4.6.1.1
   ATP C10H12N5O13P3 → CAMP C10H11N5O6P + Diphosphate  (cytosol)
   Genes: cyaA

44. 3',5'-cyclic-nucleotide phosphodiesterase (PDE1), EC 3.1.4.17, 3.1.4.53
   CAMP C10H11N5O6P + H2O → AMP C10H12N5O7P + H+  (cytosol)
   Genes: dosP

45. Adenosine kinase (ADNK1), EC 2.7.1.20, 2.7.1.74
   Adenosine + ATP C10H12N5O13P3 → ADP C10H12N5O10P2 + AMP C10H12N5O7P + H+  (cytosol)
   Genes: adk

46. ADPribose diphosphatase (ADPRDP), EC 3.6.1.13
   ADPribose C15H21N5O14P2 + H2O → AMP C10H12N5O7P + 2 H+ + Alpha-D-Ribose 5-phosphate  (cytosol)
   Genes: nudF or nudE

47. AMP nucleosidase (AMPN), EC 3.2.2.4
   AMP C10H12N5O7P + H2O → Adenine + Alpha-D-Ribose 5-phosphate  (cytosol)
   Genes: amn

48. Ap4A hydrolase (AP4AH), EC 3.6.1.41
   P1,P4-Bis(5'-adenosyl) tetraphosphate + H2O → 2 ADP C10H12N5O10P2 + 2 H+  (cytosol)
   Genes: apaH

49. Ap5A hydrolase (AP5AH), EC 3.6.1.61
   P1,P5-Bis(5'-adenosyl) pentaphosphate + H2O → ADP C10H12N5O10P2 + ATP C10H12N5O13P3 + 2 H+  (cytosol)
   Genes: apaH

50. Cytidine kinase (GTP) (CYTDK2), EC 2.7.1.213, 2.7.1.48
   Cytidine + GTP C10H12N5O14P3 → CMP C9H12N3O8P + GDP C10H12N5O11P2 + H+  (cytosol)
   Genes: udk

51. Cytidylate kinase (CMP) (CYTK1), EC 2.7.4.14, 2.7.4.25
   ATP C10H12N5O13P3 + CMP C9H12N3O8P ⇌ ADP C10H12N5O10P2 + CDP C9H12N3O11P2  (cytosol)
   Genes: cmk

52. Nucleoside-diphosphate kinase (ATP:CDP) (NDPK3), EC 2.7.4.6
   ATP C10H12N5O13P3 + CDP C9H12N3O11P2 ⇌ ADP C10H12N5O10P2 + CTP C9H12N3O14P3  (cytosol)
   Genes: adk or ndk

53. Nucleoside-triphosphatase (CTP) (NTP5), EC 3.6.1.15, 3.6.1.5
   CTP C9H12N3O14P3 + H2O → CDP C9H12N3O11P2 + H+ + Phosphate  (cytosol)
   Genes: rsgA

54. Ribonucleoside-triphosphate reductase (CTP) (flavodoxin) (RNTR3c2)
   CTP C9H12N3O14P3 + 2 Flavodoxin reduced + 2 H+ → DCTP C9H12N3O13P3 + 2 Flavodoxin semi oxidized + H2O  (cytosol)
   Genes: (fldA and nrdD) or (fldB and nrdD) or (fldA and fpr and nrdG and nrdD) or (fldB and fpr and nrdG and nrdD)

55. DCTP deaminase (DCTPD), EC 3.5.4.13
   DCTP C9H12N3O13P3 + H2O + H+ → DUTP C9H11N2O14P3 + Ammonium  (cytosol)
   Genes: dcd

56. Nucleoside-diphosphate kinase (ATP:dCDP) (NDPK7), EC 2.7.4.6
   ATP C10H12N5O13P3 + DCDP C9H12N3O10P2 ⇌ ADP C10H12N5O10P2 + DCTP C9H12N3O13P3  (cytosol)
   Genes: adk or ndk

57. Nucleoside triphosphate pyrophosphorylase (dctp) (NTPP3), EC 3.6.1.12, 3.6.1.65, 3.6.1.9
   DCTP C9H12N3O13P3 + H2O → DCMP C9H12N3O7P + H+ + Diphosphate  (cytosol)
   Genes: nudG or nudI or mazG

58. Cytidylate kinase (dCMP) (CYTK2), EC 2.7.4.13, 2.7.4.14, 2.7.4.25
   ATP C10H12N5O13P3 + DCMP C9H12N3O7P ⇌ ADP C10H12N5O10P2 + DCDP C9H12N3O10P2  (cytosol)
   Genes: cmk

59. 5'-nucleotidase (dCMP) (NTD3), EC 3.1.3.5, 3.1.3.89
   DCMP C9H12N3O7P + H2O → Deoxycytidine + Phosphate  (cytosol)
   Genes: yfbR or umpG

60. Cytosine deaminase (CSND), EC 3.5.4.1
   Cytosine + H2O + H+ → Ammonium + Uracil  (cytosol)
   Genes: codA

61. Deoxyadenylate kinase (DADK), EC 2.7.4.11, 2.7.4.13, 2.7.4.3
   ATP C10H12N5O13P3 + DAMP C10H12N5O6P ⇌ ADP C10H12N5O10P2 + DADP C10H12N5O9P2  (cytosol)
   Genes: adk

62. Nucleoside-diphosphate kinase (ATP:dADP) (NDPK8), EC 2.7.4.6
   ATP C10H12N5O13P3 + DADP C10H12N5O9P2 ⇌ ADP C10H12N5O10P2 + DATP C10H12N5O12P3  (cytosol)
   Genes: adk or ndk

63. Gp4G hydrolase (GP4GH)
   P1,P4-Bis(5'-guanosyl) tetraphosphate + H2O → 2 GDP C10H12N5O11P2 + 2 H+  (cytosol)
   Genes: apaH

64. Nicotinate-nucleotide adenylyltransferase (NNATr), EC 2.7.7.1, 2.7.7.18
   ATP C10H12N5O13P3 + H+ + Nicotinate D-ribonucleotide ⇌ Deamino-NAD+ + Diphosphate  (cytosol)
   Genes: nadD

65. Nucleoside-diphosphate kinase (ATP:GDP) (NDPK1), EC 2.7.4.6
   ATP C10H12N5O13P3 + GDP C10H12N5O11P2 ⇌ ADP C10H12N5O10P2 + GTP C10H12N5O14P3  (cytosol)
   Genes: adk or ndk

66. Nucleoside-diphosphate kinase (ATP:dGDP) (NDPK5), EC 2.7.4.6
   ATP C10H12N5O13P3 + DGDP C10H12N5O10P2 ⇌ ADP C10H12N5O10P2 + DGTP C10H12N5O13P3  (cytosol)
   Genes: adk or ndk

67. Nucleoside triphosphate tripolyhydrolase (NTPTP1), EC 3.1.5.1
   DGTP C10H12N5O13P3 + H2O → Deoxyguanosine + Inorganic triphosphate  (cytosol)
   Genes: dgt

68. Nucleoside-triphosphatase (ITP) (NTP10), EC 3.6.1, 3.6.1.5
   H2O + ITP C10H11N4O14P3 → H+ + IDP C10H11N4O11P2 + Phosphate  (cytosol)
   Genes: rsgA or yjjX

69. Nucleoside-triphosphatase (dITP) (NTP11)
   DITP(4-) + H2O → DIDP; 2'-deoxyinosine-5'-diphosphate(3-) + H+ + Phosphate  (cytosol)
   Genes: yjjX

70. Nucleoside-triphosphatase (XTP) (NTP12), EC 3.6.1
   H2O + XTP → H+ + Phosphate + XDP  (cytosol)
   Genes: yjjX

71. 5'-nucleotidase (dAMP) (NTD6), EC 3.1.3.5, 3.1.3.89
   DAMP C10H12N5O6P + H2O → Deoxyadenosine + Phosphate  (cytosol)
   Genes: yfbR or umpG

72. Deoxyadenosine deaminase (DADA), EC 3.5.4.4
   Deoxyadenosine + H2O + H+ → Deoxyinosine + Ammonium  (cytosol)
   Genes: add

73. Nucleoside-triphosphatase (GTP) (NTP3), EC 3.6.1.15, 3.6.1.5, 3.6.5.1
   GTP C10H12N5O14P3 + H2O → GDP C10H12N5O11P2 + H+ + Phosphate  (cytosol)
   Genes: rsgA

74. Nucleoside-triphosphatase (GTP) (periplasm) (NTP3pp), EC 3.6.1.15, 3.6.1.5, 3.6.5.1
   GTP C10H12N5O14P3 + H2O → GDP C10H12N5O11P2 + H+ + Phosphate  (periplasm)
   Genes: appA

75. Nucleoside triphosphate pyrophosphorylase (ditp) (NTPP10), EC 3.6.1.-, 3.6.1.66
   DITP(4-) + H2O → DIMP C10H12N4O7P + H+ + Diphosphate  (cytosol)
   Genes: rdgB

76. 5'-nucleotidase (dIMP) (NTD12)
   DIMP C10H12N4O7P + H2O → Deoxyinosine + Phosphate  (cytosol)
   Genes: yfbR or umpG

77. 5'-nucleotidase (dGMP) (NTD8), EC 3.1.3.5, 3.1.3.89
   DGMP C10H12N5O7P + H2O → Deoxyguanosine + Phosphate  (cytosol)
   Genes: yfbR or umpG

78. Nucleoside triphosphate pyrophosphorylase (xtp) (NTPP11), EC 3.6.1.-, 3.6.1.66
   H2O + XTP → H+ + Diphosphate + Xanthosine 5'-phosphate  (cytosol)
   Genes: rdgB

79. Nucleoside triphosphate pyrophosphorylase (itp) (NTPP9), EC 3.6.1.-, 3.6.1.8, 3.6.1.9
   H2O + ITP C10H11N4O14P3 → H+ + IMP C10H11N4O8P + Diphosphate  (cytosol)
   Genes: rdgB

80. Nucleoside triphosphate tripolyhydrolase (NTPTP2)
   GTP C10H12N5O14P3 + H2O → Guanosine + Inorganic triphosphate  (cytosol)
   Genes: dgt

81. 3',5'-cyclic-nucleotide phosphodiesterase (PDE4), EC 3.1.4.17, 3.1.4.35
   3',5'-Cyclic GMP + H2O → GMP C10H12N5O8P + H+  (cytosol)
   Genes: dosP

82. Peroxyaminoacrylate reductase (POAACR)
   NADH + Peroxyaminoacrylate → 3-Aminoacrylate + H2O + NAD+  (cytosol)
   Genes: rutC

83. 3-aminoacrylate hydrolase (3AMACHYD), EC 3.5.1.-
   3-Aminoacrylate + H2O + H+ → Malonate semialdehyde + Ammonium  (cytosol)
   Genes: rutD

84. Xanthosine hydrolase (XTSNH), EC 3.2.2.1
   H2O + Xanthosine → D-Ribose + Xanthine  (cytosol)
   Genes: rihC

85. Xanthine phosphoribosyltransferase (XPPT), EC 2.4.2.22, 2.4.2.8
   5-Phospho-alpha-D-ribose 1-diphosphate + Xanthine → Diphosphate + Xanthosine 5'-phosphate  (cytosol)
   Genes: gpt

86. Ribonucleoside-triphosphate reductase (ATP) (flavodoxin) (RNTR1c2)
   ATP C10H12N5O13P3 + 2 Flavodoxin reduced + 2 H+ → DATP C10H12N5O12P3 + 2 Flavodoxin semi oxidized + H2O  (cytosol)
   Genes: (fldA and nrdD) or (fldB and nrdD) or (fldA and fpr and nrdG and nrdD) or (fldB and fpr and nrdG and nrdD)

87. Ribonucleoside-triphosphate reductase (GTP) (flavodoxin) (RNTR2c2)
   2 Flavodoxin reduced + GTP C10H12N5O14P3 + 2 H+ → DGTP C10H12N5O13P3 + 2 Flavodoxin semi oxidized + H2O  (cytosol)
   Genes: (fldA and nrdD) or (fldB and nrdD) or (fldA and fpr and nrdG and nrdD) or (fldB and fpr and nrdG and nrdD)